One subsystem of Path2Models BMID000000140444, a genome-scale metabolic model of Haloterrigena turkmenica (strain ATCC 51198 / DSM 5511 / NCIMB 13204 / VKM B-1734): 5 reactions and 13 genes.
The model assigns no subsystems; reactions are grouped by the KEGG pathway of their KEGG reaction, so a group may be only a fragment of its pathway. Arrows are two-way because the pipeline did not curate directions.

reaction | equation | compartment | EC | gene rule | PMID
ATP:glycerol 3-phosphotransferase | H(+) + sn-glycerol 3-phosphate(2-) + ADP ⇌ ATP + alditol | intracellular | 2.7.1.30 | glpK [Htur_2963] or MetaCyc_GH7B_3018_MONOMER | -
sn-glycerol-3-phosphate phosphohydrolase | H2O + sn-glycerol 3-phosphate(2-) ⇌ alditol + phosphate | intracellular | 3.1.3.21 | glpK [Htur_2963] | -
D-Glyceraldehyde:NAD+ oxidoreductase | H2O + D-glyceraldehyde + NAD(+) ⇌ 2 H(+) + NADH(2-) + D-glycerate | intracellular | 1.2.1.3 | HTUR_RS02495 [Htur_0498] or HTUR_RS02640 [Htur_0525] or HTUR_RS19750 [Htur_4012] or xacF [Htur_4209] or xacF [Htur_4431] or xacF [Htur_4482] or MetaCyc_GH7B_4126_MONOMER | -
Digalactosyl-diacylglycerol galactohydrolase | 3-[alpha-D-galactosyl-(1->6)-beta-D-galactosyl]-1,2-diacyl-sn-glycerol + H2O ⇌ D-galactopyranose + 1,2-diacyl-3-beta-D-galactosyl-sn-glycerol | intracellular | 3.2.1.22 | HTUR_RS19200 [Htur_3895] or HTUR_RS22555 [Htur_4649] or HTUR_RS22705 [Htur_4675] or HTUR_RS23220 [Htur_4787] | -
ATP:1,2-diacylglycerol 3-phosphotransferase | H(+) + a 1,2-diacylglycerol-3-phosphate + ADP ⇌ ATP + 1,2-diacyl-sn-glycerol | intracellular | 2.7.1.107 | MetaCyc_GH7B_795_MONOMER or MetaCyc_GH7B_1611_MONOMER | -

Subsystem: Glycerolipid metabolism